Adenine and Adenosine Salvage III (PW548656)

Organism: Bacteroides xylanisolvens SD CC 2a
Category: Metabolic
Propagated by homology from PW002072

Description
Adenosine is first incorporated into the cytosol through either a nupG or a nupC transporter. Once in the cytosol, adenosine is degraded into adenine by reacting with a water and a adenosine nucleosidase, releasing a D-ribofuranose and a adenine. The adenine then reacts with a PRPP through a adenine phosphoribosyltransferase resulting in the release of a pyrophosphate and an AMP . The AMP in turn reacts with a water molecule through a AMP nucleosidase resulting in the release of a D-ribofuranose 5-phosphate and a adenine.